# Metabolic pathways - Pectobacterium atrosepticum SCRI1043 (part 4 of 9)
KEGG pathway eca01100
Organism: Pectobacterium atrosepticum SCRI1043 (Prokaryotes > Bacteria > Enterobacteria > Pectobacterium)
Genes are placed on KEGG's reference pathway by orthology. The organism may not use every step.

[Glyoxylate cycle (module M00012, complete in this genome)]
5) Acetyl-CoA + Glyoxylate <=> (S)-Malate. (S)-Malate + CoA <=> Acetyl-CoA + H2O + Glyoxylate (R00472, EC 2.3.3.9). Catalysed by malate synthase: aceB (ECA3991).
6) (S)-Malate <=> Oxaloacetate. Reaction R00342 (mdh), as in step 10 of module M00009.

[Und-P-alpha-L-Ara4N biosynthesis, UDP-Glc => UDP-L-Ara4FN => Und-P-alpha-L-Ara4N (module M00761, complete in this genome)]
1) UDP-glucose <=> UDP-glucuronate. UDP-glucose + H2O + 2 NAD+ <=> UDP-glucuronate + 2 NADH + 2 H+ (R00286, EC 1.1.1.22). Catalysed by UDPglucose 6-dehydrogenase: ugd (ECA3147).
2) UDP-glucuronate <=> UDP-L-Ara4O. UDP-glucuronate + NAD+ <=> UDP-L-Ara4O + CO2 + NADH + H+ (R07658, EC 1.1.1.305). Catalysed by UDP-4-amino-4-deoxy-L-arabinose formyltransferase / UDP-glucuronic acid dehydrogenase (UDP-4-keto-hexauronic acid decarboxylating): ECA3144.
3) UDP-L-Ara4O <=> UDP-L-Ara4N. UDP-L-Ara4O + L-Glutamate <=> UDP-L-Ara4N + 2-Oxoglutarate (R07659, EC 2.6.1.87). Catalysed by UDP-4-amino-4-deoxy-L-arabinose-oxoglutarate aminotransferase: ECA3146.
4) UDP-L-Ara4N <=> UDP-L-Ara4FN. 10-Formyltetrahydrofolate + UDP-L-Ara4N <=> Tetrahydrofolate + UDP-L-Ara4FN (R07660, EC 2.1.2.13). Catalysed by UDP-4-amino-4-deoxy-L-arabinose formyltransferase / UDP-glucuronic acid dehydrogenase (UDP-4-keto-hexauronic acid decarboxylating): ECA3144.
5) UDP-L-Ara4FN <=> Undecaprenyl phosphate alpha-L-Ara4FN. UDP-L-Ara4FN + di-trans,poly-cis-Undecaprenyl phosphate <=> Undecaprenyl phosphate alpha-L-Ara4FN + UDP (R07661, EC 2.4.2.53). Catalysed by undecaprenyl-phosphate 4-deoxy-4-formamido-L-arabinose transferase: ECA3145.
6) Undecaprenyl phosphate alpha-L-Ara4FN <=> Undecaprenyl phosphate alpha-L-Ara4N. Undecaprenyl phosphate alpha-L-Ara4FN + H2O <=> Undecaprenyl phosphate alpha-L-Ara4N + Formate (R07662, EC 3.5.1.-). Catalysed by undecaprenyl phosphate-alpha-L-ara4FN deformylase: ECA3143.

[Pyrimidine deoxyribonucleotide biosynthesis, UDP => dTTP (module M00938, complete in this genome)]
1) UDP <=> dUDP. Reaction R02018 (nrdA, nrdE, nrdB, nrdF), as in step 7 of module M00053.
2) dUDP <=> dUTP. Reaction R02331 (ndk), as in step 8 of module M00053.
3) dUTP <=> dUMP. dUTP + H2O <=> dUMP + Diphosphate (R02100, EC 3.6.1.23). Catalysed by dUTP diphosphatase: dut (ECA0143).
4) dUMP <=> dTMP. dUMP + 5,10-Methylenetetrahydrofolate <=> Dihydrofolate + dTMP (R02101, EC 2.1.1.45). Catalysed by thymidylate synthase: thyA (ECA0988).
5) dTMP <=> dTDP. ATP + dTMP <=> ADP + dTDP (R02094, EC 2.7.4.9). Catalysed by dTMP kinase: tmk (ECA1802).
6) dTDP <=> dTTP. ATP + dTDP <=> ADP + dTTP (R02093, EC 2.7.4.6). Catalysed by nucleoside-diphosphate kinase: ndk.

[Ornithine biosynthesis, glutamate => ornithine (module M00028, complete in this genome)]
1) L-Glutamate <=> N-Acetyl-L-glutamate. Acetyl-CoA + L-Glutamate <=> CoA + N-Acetyl-L-glutamate (R00259, EC 2.3.1.1). Catalysed by amino-acid N-acetyltransferase: argA (ECA0999).
2) N-Acetyl-L-glutamate <=> N-Acetyl-L-glutamate 5-phosphate. ATP + N-Acetyl-L-glutamate <=> ADP + N-Acetyl-L-glutamate 5-phosphate (R02649, EC 2.7.2.8). Catalysed by acetylglutamate kinase: argB (ECA0193).
3) N-Acetyl-L-glutamate 5-phosphate <=> N-Acetyl-L-glutamate 5-semialdehyde. N-Acetyl-L-glutamate 5-semialdehyde + Orthophosphate + NADP+ <=> N-Acetyl-L-glutamate 5-phosphate + NADPH + H+ (R03443, EC 1.2.1.38). Catalysed by N-acetyl-gamma-glutamyl-phosphate reductase: argC (ECA0192).
4) N-Acetyl-L-glutamate 5-semialdehyde <=> N-Acetylornithine. N-Acetylornithine + 2-Oxoglutarate <=> N-Acetyl-L-glutamate 5-semialdehyde + L-Glutamate (R02283, EC 2.6.1.11). Catalysed by acetylornithine/N-succinyldiaminopimelate aminotransferase: argD.
5) N-Acetylornithine <=> L-Ornithine. N-Acetylornithine + H2O <=> Acetate + L-Ornithine (R00669, EC 3.5.1.16). Catalysed by acetylornithine deacetylase: argE (ECA0191).

[Guanine ribonucleotide biosynthesis, IMP => GDP,GTP (module M00050, complete in this genome)]
1) IMP <=> Xanthosine 5'-phosphate. IMP + NAD+ + H2O <=> Xanthosine 5'-phosphate + NADH + H+ (R01130, EC 1.1.1.205). Catalysed by IMP dehydrogenase: guaB (ECA3209).
2) Xanthosine 5'-phosphate <=> GMP. ATP + Xanthosine 5'-phosphate + Ammonia <=> AMP + Diphosphate + GMP (R01230, EC 6.3.5.2). Catalysed by GMP synthase (glutamine-hydrolysing): ECA3005, guaA (ECA3208). Alternatively: ATP + Xanthosine 5'-phosphate + L-Glutamine + H2O <=> AMP + Diphosphate + GMP + L-Glutamate (R01231, EC 6.3.5.2). Catalysed by GMP synthase (glutamine-hydrolysing): ECA3005, guaA.
3) GMP <=> GDP. ATP + GMP <=> ADP + GDP (R00332, EC 2.7.4.8). Catalysed by guanylate kinase: gmk (ECA0040).
4) GDP <=> GTP. ATP + GDP <=> ADP + GTP (R00330, EC 2.7.4.6). Catalysed by nucleoside-diphosphate kinase: ndk.

[Pyrimidine ribonucleotide biosynthesis, UMP => UDP/UTP,CDP/CTP (module M00052, complete in this genome)]
1) UMP <=> UDP. ATP + UMP <=> ADP + UDP (R00158, EC 2.7.4.22). Catalysed by uridylate kinase: pyrH (ECA1033).
2) UDP <=> UTP. ATP + UDP <=> ADP + UTP (R00156, EC 2.7.4.6). Catalysed by nucleoside-diphosphate kinase: ndk.
3) UTP <=> CTP. ATP + UTP + Ammonia <=> ADP + Orthophosphate + CTP (R00571, EC 6.3.4.2). Catalysed by CTP synthase: pyrG (ECA3567). Alternatively: ATP + UTP + L-Glutamine + H2O <=> ADP + Orthophosphate + CTP + L-Glutamate (R00573, EC 6.3.4.2). Catalysed by CTP synthase: pyrG.
4) CTP <=> CDP. ATP + CDP <=> ADP + CTP (R00570, EC 2.7.4.6). Catalysed by nucleoside-diphosphate kinase: ndk.

[Glucuronate degradation, glucuronate => pyruvate + glyceraldehyde-3P (module M00061, complete in this genome)]
1) D-Glucuronate <=> D-Fructuronate (R01482, EC 5.3.1.12). Catalysed by glucuronate isomerase: uxaC (ECA0645).
2) D-Fructuronate <=> D-Mannonate. D-Mannonate + NAD+ <=> D-Fructuronate + NADH + H+ (R02454, EC 1.1.1.57). Catalysed by fructuronate reductase: uxuB (ECA0819), ECA0920.
3) D-Mannonate <=> 2-Dehydro-3-deoxy-D-gluconate. D-Mannonate <=> 2-Dehydro-3-deoxy-D-gluconate + H2O (R05606, EC 4.2.1.8). Catalysed by mannonate dehydratase: uxuA (ECA1093); mannonate dehydratase: ECA0189, rspA (ECA0917).
4) 2-Dehydro-3-deoxy-D-gluconate <=> 2-Dehydro-3-deoxy-6-phospho-D-gluconate. ATP + 2-Dehydro-3-deoxy-D-gluconate <=> ADP + 2-Dehydro-3-deoxy-6-phospho-D-gluconate (R01541, EC 2.7.1.45). Catalysed by 2-dehydro-3-deoxygluconokinase: kdgK (ECA4360).
5) 2-Dehydro-3-deoxy-6-phospho-D-gluconate <=> Pyruvate + D-Glyceraldehyde 3-phosphate. 2-Dehydro-3-deoxy-6-phospho-D-gluconate <=> D-Glyceraldehyde 3-phosphate + Pyruvate (R05605, EC 4.1.2.14). Catalysed by 2-dehydro-3-deoxyphosphogluconate aldolase / (4S)-4-hydroxy-2-oxoglutarate aldolase: eda (ECA2478).

[ADP-LDmanHep biosynthesis, sedoheptulose-7P => ADP-LDmanHep (module M00064, complete in this genome)]
1) Sedoheptulose 7-phosphate <=> D-glycero-beta-D-manno-Heptose 7-phosphate (R05645, EC 5.3.1.28). Catalysed by D-sedoheptulose 7-phosphate isomerase: lpcA (ECA3473).
2) D-glycero-beta-D-manno-Heptose 7-phosphate <=> D-glycero-beta-D-manno-Heptose 1,7-bisphosphate. ATP + D-glycero-beta-D-manno-Heptose 7-phosphate <=> ADP + D-glycero-beta-D-manno-Heptose 1,7-bisphosphate (R05646, EC 2.7.1.167). Catalysed by D-beta-D-heptose 7-phosphate kinase / D-beta-D-heptose 1-phosphate adenosyltransferase: rfaE (ECA3584).
3) D-glycero-beta-D-manno-Heptose 1,7-bisphosphate <=> D-glycero-beta-D-manno-Heptose 1-phosphate. D-glycero-beta-D-manno-Heptose 1,7-bisphosphate + H2O <=> D-glycero-beta-D-manno-Heptose 1-phosphate + Orthophosphate (R05647, EC 3.1.3.82). Catalysed by D-glycero-D-manno-heptose 1,7-bisphosphate phosphatase: ECA3523.
4) D-glycero-beta-D-manno-Heptose 1-phosphate <=> ADP-D-glycero-beta-D-manno-heptose. ATP + D-glycero-beta-D-manno-Heptose 1-phosphate <=> Diphosphate + ADP-D-glycero-beta-D-manno-heptose (R05644, EC 2.7.7.70). Catalysed by D-beta-D-heptose 7-phosphate kinase / D-beta-D-heptose 1-phosphate adenosyltransferase: rfaE.
5) ADP-D-glycero-beta-D-manno-heptose <=> ADP-L-glycero-beta-D-manno-heptose (R05176, EC 5.1.3.20). Catalysed by ADP-L-glycero-D-manno-heptose 6-epimerase: rfaD (ECA0165).

[NAD biosynthesis, aspartate => quinolinate => NAD (module M00115, complete in this genome)]
1) L-Aspartate <=> Iminoaspartate. L-Aspartate + Oxygen <=> Iminoaspartate + Hydrogen peroxide (R00481, EC 1.4.3.16). Catalysed by L-aspartate oxidase: nadB (ECA3285).
2) Iminoaspartate <=> Quinolinate. Quinolinate + 2 H2O + Orthophosphate <=> Iminoaspartate + Glycerone phosphate (R04292, EC 2.5.1.72). Catalysed by quinolinate synthase: nadA (ECA1378).
3) Quinolinate <=> Nicotinate D-ribonucleotide. Nicotinate D-ribonucleotide + Diphosphate + CO2 <=> Quinolinate + 5-Phospho-alpha-D-ribose 1-diphosphate (R03348, EC 2.4.2.19). Catalysed by nicotinate-nucleotide pyrophosphorylase (carboxylating): nadC (ECA3797).
4) Nicotinate D-ribonucleotide <=> Deamino-NAD+. ATP + Nicotinate D-ribonucleotide <=> Diphosphate + Deamino-NAD+ (R03005, EC 2.7.7.1, 2.7.7.18). Catalysed by nicotinate-nucleotide adenylyltransferase: nadD (ECA1306); HTH-type transcriptional regulator, transcriptional repressor of NAD biosynthesis genes: nadR (ECA0463).
5) Deamino-NAD+ <=> NAD+. ATP + Deamino-NAD+ + Ammonia <=> AMP + Diphosphate + NAD+ (R00189, EC 6.3.1.5). Catalysed by NAD+ synthase: nadE (ECA2412).

[Pantothenate biosynthesis, valine/L-aspartate => pantothenate (module M00119, complete in this genome)]
1) L-Valine <=> 3-Methyl-2-oxobutanoic acid. Reaction R01214 (ECA2971, ilvE), as in step 5 of module M00019.
2) 3-Methyl-2-oxobutanoic acid <=> 2-Dehydropantoate. 5,10-Methylenetetrahydrofolate + 3-Methyl-2-oxobutanoic acid + H2O <=> Tetrahydrofolate + 2-Dehydropantoate (R01226, EC 2.1.2.11). Catalysed by 3-methyl-2-oxobutanoate hydroxymethyltransferase: panB (ECA3321).
3) 2-Dehydropantoate <=> (R)-Pantoate. (R)-Pantoate + NADP+ <=> 2-Dehydropantoate + NADPH + H+ (R02472, EC 1.1.1.169). Catalysed by 2-dehydropantoate 2-reductase: panE (ECA1136), ECA1579.
4) New starting compound: L-Aspartate <=> beta-Alanine. L-Aspartate <=> beta-Alanine + CO2 (R00489, EC 4.1.1.11). Catalysed by aspartate 1-decarboxylase: panD (ECA3323).
5) (R)-Pantoate + beta-Alanine <=> Pantothenate. ATP + (R)-Pantoate + beta-Alanine <=> AMP + Diphosphate + Pantothenate (R02473, EC 6.3.2.1). Catalysed by pantoate--beta-alanine ligase: panC (ECA3322).

[Coenzyme A biosynthesis, pantothenate => CoA (module M00120, complete in this genome)]
1) Pantothenate <=> D-4'-Phosphopantothenate. ATP + Pantothenate <=> ADP + D-4'-Phosphopantothenate (R03018, EC 2.7.1.33). Catalysed by type I pantothenate kinase: coaA (ECA0215).
2) D-4'-Phosphopantothenate <=> (R)-4'-Phosphopantothenoyl-L-cysteine. CTP + D-4'-Phosphopantothenate + L-Cysteine <=> CMP + Diphosphate + (R)-4'-Phosphopantothenoyl-L-cysteine (R04231, EC 6.3.2.5). Catalysed by phosphopantothenoylcysteine decarboxylase / phosphopantothenate---cysteine ligase: dfp (ECA0144).
3) (R)-4'-Phosphopantothenoyl-L-cysteine <=> Pantetheine 4'-phosphate. (R)-4'-Phosphopantothenoyl-L-cysteine <=> Pantetheine 4'-phosphate + CO2 (R03269, EC 4.1.1.36). Catalysed by phosphopantothenoylcysteine decarboxylase / phosphopantothenate---cysteine ligase: dfp.
4) Pantetheine 4'-phosphate <=> Dephospho-CoA. ATP + Pantetheine 4'-phosphate <=> Diphosphate + Dephospho-CoA (R03035, EC 2.7.7.3). Catalysed by pantetheine-phosphate adenylyltransferase: KdtB (ECA0150).
5) Dephospho-CoA <=> CoA. ATP + Dephospho-CoA <=> ADP + CoA (R00130, EC 2.7.1.24). Catalysed by dephospho-CoA kinase: coaE (ECA3802).

[Biotin biosynthesis, pimeloyl-ACP/CoA => biotin (module M00123, complete in this genome)]
1) Pimeloyl-[acyl-carrier protein] <=> 8-Amino-7-oxononanoate. Pimeloyl-[acyl-carrier protein] + L-Alanine <=> 8-Amino-7-oxononanoate + Acyl-carrier protein + CO2 (R10124, EC 2.3.1.47). Catalysed by 8-amino-7-oxononanoate synthase: bioF (ECA2824).
2) New starting compound: Pimeloyl-CoA <=> 8-Amino-7-oxononanoate. Pimeloyl-CoA + L-Alanine <=> 8-Amino-7-oxononanoate + CoA + CO2 (R03210, EC 2.3.1.47). Catalysed by 8-amino-7-oxononanoate synthase: bioF.
3) 8-Amino-7-oxononanoate <=> 7,8-Diaminononanoate. S-Adenosyl-L-methionine + 8-Amino-7-oxononanoate <=> S-Adenosyl-4-methylthio-2-oxobutanoate + 7,8-Diaminononanoate (R03231, EC 2.6.1.62). Catalysed by adenosylmethionine---8-amino-7-oxononanoate aminotransferase: bioA (ECA2826).
4) 7,8-Diaminononanoate <=> Dethiobiotin. ATP + 7,8-Diaminononanoate + CO2 <=> ADP + Orthophosphate + Dethiobiotin (R03182, EC 6.3.3.3). Catalysed by dethiobiotin synthetase: ECA2257, bioD (ECA2822).
5) Dethiobiotin <=> Biotin. Dethiobiotin + Sulfur donor + 2 S-Adenosyl-L-methionine + 2 e- + 2 H+ <=> Biotin + 2 L-Methionine + 2 5'-Deoxyadenosine (R01078, EC 2.8.1.6). Catalysed by biotin synthase: bioB (ECA2825).

[Galactonate degradation, De Ley-Doudoroff pathway, galactonate => glycerate-3P (module M00552, complete in this genome)]
1) D-Galactonate <=> 2-Dehydro-3-deoxy-D-galactonate. D-Galactonate <=> 2-Dehydro-3-deoxy-D-galactonate + H2O (R03033, EC 4.2.1.6). Catalysed by galactonate dehydratase: ECA2965, dgoA1 (ECA4416).
2) 2-Dehydro-3-deoxy-D-galactonate <=> 2-Dehydro-3-deoxy-6-phospho-D-galactonate. ATP + 2-Dehydro-3-deoxy-D-galactonate <=> ADP + 2-Dehydro-3-deoxy-6-phospho-D-galactonate (R03387, EC 2.7.1.58). Catalysed by 2-dehydro-3-deoxygalactonokinase: dgoK (ECA4418).
3) 2-Dehydro-3-deoxy-6-phospho-D-galactonate <=> D-Glyceraldehyde 3-phosphate. 2-Dehydro-3-deoxy-6-phospho-D-galactonate <=> Pyruvate + D-Glyceraldehyde 3-phosphate (R01064, EC 4.1.2.21). Catalysed by 2-dehydro-3-deoxyphosphogalactonate aldolase: dgoA2 (ECA4417).
4) D-Glyceraldehyde 3-phosphate <=> 3-Phospho-D-glyceroyl phosphate. Reaction R01061 (gapA), as in step 6 of module M00001.
5) 3-Phospho-D-glyceroyl phosphate <=> 3-Phospho-D-glycerate. Reaction R01512 (pgk), as in step 7 of module M00001.

[Dissimilatory nitrate reduction, nitrate => ammonia (module M00530, complete in this genome)]
1) Nitrate <=> Nitrite. Nitrite + Acceptor + H2O <=> Nitrate + Reduced acceptor (R00798, EC 1.7.99.-). Catalysed by nitrate reductase / nitrite oxidoreductase, alpha subunit: narG (ECA2031); nitrate reductase / nitrite oxidoreductase, beta subunit: narH (ECA2032); assimilatory nitrate reductase catalytic subunit: nasA (ECA2990); nitrate reductase gamma subunit: narI (ECA2034); nitrate reductase (cytochrome): napA (ECA1896); nitrate reductase (cytochrome), electron transfer subunit: napB (ECA1893). Alternatively: Nitrate + Hydroquinone <=> Nitrite + Quinone + H2O (R09497, EC 1.7.5.1). Catalysed by nitrate reductase / nitrite oxidoreductase, alpha subunit: narG; nitrate reductase / nitrite oxidoreductase, beta subunit: narH; nitrate reductase gamma subunit: narI. Alternatively: 2 Ferrocytochrome + Nitrate <=> 2 Ferricytochrome + Nitrite + H2O (R03071, EC 1.9.6.1). Catalysed by nitrate reductase (cytochrome): napA.
2) Nitrite <=> Ammonia. Ammonia + 3 NAD+ + 2 H2O <=> Nitrite + 3 NADH + 3 H+ (R00787, EC 1.7.1.15, 1.7.1.4). Catalysed by nitrite reductase [NAD(P)H]: nasB (ECA2991); nitrite reductase (NADH) large subunit: nirB (ECA4079); nitrite reductase (NADH) small subunit: nirD (ECA4080). Alternatively: Ammonia + 2 H2O + 6 Ferricytochrome c <=> Nitrite + 6 Ferrocytochrome c + 6 H+ (R05712, EC 1.7.2.2). Catalysed by nitrite reductase (cytochrome c-552): nrfA (ECA1875).

[Galacturonate degradation, bacteria, galacturonate => pyruvate + glyceraldehyde-3P (module M00631, complete in this genome)]
1) D-Galacturonate <=> D-Tagaturonate (R01983, EC 5.3.1.12). Catalysed by glucuronate isomerase: uxaC.
2) D-Tagaturonate <=> D-Altronate. D-Altronate + NAD+ <=> D-Tagaturonate + NADH + H+ (R02555, EC 1.1.1.58). Catalysed by tagaturonate reductase: uxaB1 (ECA0646), uxaB2 (ECA4383).
3) D-Altronate <=> 2-Dehydro-3-deoxy-D-gluconate. D-Altronate <=> 2-Dehydro-3-deoxy-D-gluconate + H2O (R01540, EC 4.2.1.7). Catalysed by altronate hydrolase: uxaA (ECA0647).
4) 2-Dehydro-3-deoxy-D-gluconate <=> 2-Dehydro-3-deoxy-6-phospho-D-gluconate. Reaction R01541 (kdgK), as in step 4 of module M00061.
5) 2-Dehydro-3-deoxy-6-phospho-D-gluconate <=> Pyruvate + D-Glyceraldehyde 3-phosphate. Reaction R05605 (eda), as in step 5 of module M00061.

[Molybdenum cofactor biosynthesis, GTP => molybdenum cofactor (module M00880, complete in this genome)]
1) GTP <=> (8S)-3',8-Cyclo-7,8-dihydroguanosine 5'-triphosphate. GTP + S-Adenosyl-L-methionine + Reduced acceptor <=> (8S)-3',8-Cyclo-7,8-dihydroguanosine 5'-triphosphate + 5'-Deoxyadenosine + L-Methionine + Acceptor (R09394, EC 4.1.99.22). Catalysed by GTP 3',8-cyclase: moaA (ECA2817).
2) (8S)-3',8-Cyclo-7,8-dihydroguanosine 5'-triphosphate <=> Precursor Z. (8S)-3',8-Cyclo-7,8-dihydroguanosine 5'-triphosphate + H2O <=> Precursor Z + Diphosphate (R11372, EC 4.6.1.17). Catalysed by cyclic pyranopterin monophosphate synthase: moaC (ECA2815).
3) Precursor Z <=> Molybdopterin. Precursor Z + 2 Thiocarboxy-[sulfur-carrier protein] <=> Molybdopterin + 2 Sulfur-carrier protein (R09395, EC 2.8.1.12). Catalysed by molybdopterin synthase catalytic subunit: moaE (ECA2813).
4) Molybdopterin <=> Adenylated molybdopterin. ATP + Molybdopterin <=> Diphosphate + Adenylated molybdopterin (R09726, EC 2.7.7.75). Catalysed by molybdopterin adenylyltransferase: moaB (ECA2816); molybdopterin adenylyltransferase: mog (ECA3885).
5) Adenylated molybdopterin <=> Molybdoenzyme molybdenum cofactor. Adenylated molybdopterin + Molybdate <=> Molybdoenzyme molybdenum cofactor + AMP + H2O (R09735, EC 2.10.1.1). Catalysed by molybdopterin molybdotransferase: moeA (ECA2836).

[Adenine ribonucleotide biosynthesis, IMP => ADP,ATP (module M00049, complete in this genome)]
1) IMP <=> N6-(1,2-Dicarboxyethyl)-AMP. GTP + IMP + L-Aspartate <=> GDP + Orthophosphate + N6-(1,2-Dicarboxyethyl)-AMP (R01135, EC 6.3.4.4). Catalysed by adenylosuccinate synthase: purA (ECA3929).
2) N6-(1,2-Dicarboxyethyl)-AMP <=> AMP. N6-(1,2-Dicarboxyethyl)-AMP <=> Fumarate + AMP (R01083, EC 4.3.2.2). Catalysed by adenylosuccinate lyase: purB, ECA4197.
3) AMP <=> ADP. ATP + AMP <=> 2 ADP (R00127, EC 2.7.4.3). Catalysed by adenylate kinase: adk (ECA1180).
4) ADP <=> ATP. ATP + NDP <=> ADP + Nucleoside triphosphate (R00331, EC 2.7.4.6). Catalysed by nucleoside-diphosphate kinase: ndk.

[CMP-KDO biosynthesis, ribulose-5P => CMP-KDO (module M00063, complete in this genome)]
1) D-Ribulose 5-phosphate <=> D-Arabinose 5-phosphate. D-Arabinose 5-phosphate <=> D-Ribulose 5-phosphate (R01530, EC 5.3.1.13). Catalysed by arabinose-5-phosphate isomerase: ECA0293.
2) D-Arabinose 5-phosphate <=> 3-Deoxy-D-manno-octulosonate 8-phosphate. 3-Deoxy-D-manno-octulosonate 8-phosphate + Orthophosphate <=> Phosphoenolpyruvate + D-Arabinose 5-phosphate + H2O (R03254, EC 2.5.1.55). Catalysed by 2-dehydro-3-deoxyphosphooctonate aldolase (KDO 8-P synthase): kdsA (ECA2194).
3) 3-Deoxy-D-manno-octulosonate 8-phosphate <=> 3-Deoxy-D-manno-octulosonate. 3-Deoxy-D-manno-octulosonate 8-phosphate + H2O <=> 3-Deoxy-D-manno-octulosonate + Orthophosphate (R03350, EC 3.1.3.45). Catalysed by 3-deoxy-D-manno-octulosonate 8-phosphate phosphatase (KDO 8-P phosphatase): ECA0292.
4) 3-Deoxy-D-manno-octulosonate <=> CMP-3-deoxy-D-manno-octulosonate. CTP + 3-Deoxy-D-manno-octulosonate <=> Diphosphate + CMP-3-deoxy-D-manno-octulosonate (R03351, EC 2.7.7.38). Catalysed by 3-deoxy-manno-octulosonate cytidylyltransferase (CMP-KDO synthetase): kdsB (ECA2554).

[Assimilatory sulfate reduction, sulfate => H2S (module M00176, complete in this genome)]
1) Sulfate <=> Adenylyl sulfate. ATP + Sulfate <=> Diphosphate + Adenylyl sulfate (R00529, EC 2.7.7.4). Catalysed by sulfate adenylyltransferase subunit 1: cysN (ECA3542); sulfate adenylyltransferase subunit 2: cysD (ECA3543).
2) Adenylyl sulfate <=> 3'-Phosphoadenylyl sulfate. ATP + Adenylyl sulfate <=> ADP + 3'-Phosphoadenylyl sulfate (R00509, EC 2.7.1.25). Catalysed by adenylylsulfate kinase: cysC (ECA3541).
3) 3'-Phosphoadenylyl sulfate <=> Sulfite. Thioredoxin + 3'-Phosphoadenylyl sulfate <=> Thioredoxin disulfide + Sulfite + Adenosine 3',5'-bisphosphate (R02021, EC 1.8.4.8). Catalysed by phosphoadenosine phosphosulfate reductase: cysH (ECA3545).
4) Sulfite <=> Hydrogen sulfide. Hydrogen sulfide + 3 NADP+ + 3 H2O <=> Sulfite + 3 NADPH + 3 H+ (R00858, EC 1.8.1.2). Catalysed by sulfite reductase (NADPH) flavoprotein alpha-component: cysJ (ECA3547); sulfite reductase (NADPH) hemoprotein beta-component: cysI (ECA3546).

[Glycine cleavage system (module M00621, complete in this genome)]
1) Glycine + Lipoylprotein <=> [Protein]-S8-aminomethyldihydrolipoyllysine + CO2 (R03425, EC 1.4.4.2). Catalysed by glycine cleavage system P protein (glycine dehydrogenase): gcvP (ECA0745).
2) [Protein]-S8-aminomethyldihydrolipoyllysine + Tetrahydrofolate <=> Dihydrolipoylprotein + 5,10-Methylenetetrahydrofolate + Ammonia (R04125, EC 2.1.2.10). Catalysed by glycine cleavage system T protein (aminomethyltransferase): gcvT (ECA0743).
3) Dihydrolipoylprotein <=> Lipoylprotein. Dihydrolipoylprotein + NAD+ <=> Lipoylprotein + NADH + H+ (R03815, EC 1.8.1.4). Catalysed by dihydrolipoyl dehydrogenase: lpdA.
4) From the substrate of step 2: Glycine + Tetrahydrofolate <=> Ammonia + 5,10-Methylenetetrahydrofolate. Glycine + Tetrahydrofolate + NAD+ <=> 5,10-Methylenetetrahydrofolate + Ammonia + CO2 + NADH + H+ (R01221, EC 1.4.1.27). Catalysed by glycine cleavage system P protein (glycine dehydrogenase): gcvP; dihydrolipoyl dehydrogenase: lpdA; glycine cleavage system T protein (aminomethyltransferase): gcvT; glycine cleavage system H protein: gcvH (ECA0744).

[Galactose degradation, Leloir pathway, galactose => alpha-D-glucose-1P (module M00632, complete in this genome)]
1) D-Galactose <=> alpha-D-Galactose (R10619, EC 5.1.3.3). Catalysed by aldose 1-epimerase: galM (ECA1388).
2) alpha-D-Galactose <=> alpha-D-Galactose 1-phosphate. ATP + alpha-D-Galactose <=> ADP + alpha-D-Galactose 1-phosphate (R01092, EC 2.7.1.6). Catalysed by galactokinase: galK (ECA3170).
3) alpha-D-Galactose 1-phosphate + UDP-glucose <=> UDP-alpha-D-galactose + D-Glucose 1-phosphate. UDP-glucose + alpha-D-Galactose 1-phosphate <=> D-Glucose 1-phosphate + UDP-alpha-D-galactose (R00955, EC 2.7.7.12). Catalysed by UDPglucose--hexose-1-phosphate uridylyltransferase: galT (ECA3171).
4) UDP-alpha-D-galactose <=> UDP-glucose. UDP-glucose <=> UDP-alpha-D-galactose (R00291, EC 5.1.3.2). Catalysed by UDP-glucose 4-epimerase: galE (ECA1389).

[Leucine biosynthesis, 2-oxoisovalerate => 2-oxoisocaproate (module M00432, complete in this genome)]
1) 3-Methyl-2-oxobutanoic acid + Acetyl-CoA <=> alpha-Isopropylmalate. alpha-Isopropylmalate + CoA <=> Acetyl-CoA + 3-Methyl-2-oxobutanoic acid + H2O (R01213, EC 2.3.3.13). Catalysed by 2-isopropylmalate synthase: leuA (ECA3831).
2) alpha-Isopropylmalate => (2R,3S)-3-Isopropylmalate. alpha-Isopropylmalate <=> 2-Isopropylmaleate + H2O (R03968, EC 4.2.1.33). Catalysed by 3-isopropylmalate/(R)-2-methylmalate dehydratase large subunit: leuC (ECA3833); 3-isopropylmalate/(R)-2-methylmalate dehydratase small subunit: leuD (ECA3834). Then: (2R,3S)-3-Isopropylmalate <=> 2-Isopropylmaleate + H2O (R04001, EC 4.2.1.33). Catalysed by 3-isopropylmalate/(R)-2-methylmalate dehydratase large subunit: leuC; 3-isopropylmalate/(R)-2-methylmalate dehydratase small subunit: leuD.
3) (2R,3S)-3-Isopropylmalate <=> 4-Methyl-2-oxopentanoate. (2R,3S)-3-Isopropylmalate + NAD+ <=> (2S)-2-Isopropyl-3-oxosuccinate + NADH + H+ (R04426, EC 1.1.1.85). Catalysed by 3-isopropylmalate dehydrogenase: leuB (ECA3832). Then: 4-Methyl-2-oxopentanoate + CO2 <=> (2S)-2-Isopropyl-3-oxosuccinate (R01652). Non-enzymatic.

[Fatty acid biosynthesis, initiation (module M00082, complete in this genome)]
1) Acetyl-CoA <=> Malonyl-CoA. ATP + Acetyl-CoA + HCO3- <=> ADP + Orthophosphate + Malonyl-CoA (R00742, EC 6.4.1.2). Catalysed by acetyl-CoA carboxylase, biotin carboxylase subunit: accC (ECA0260); acetyl-CoA carboxylase carboxyl transferase subunit alpha: accA (ECA1047); acetyl-CoA carboxylase carboxyl transferase subunit beta: accD (ECA3056); acetyl-CoA carboxylase biotin carboxyl carrier protein: accB (ECA0261).
2) Malonyl-CoA <=> Malonyl-[acyl-carrier protein]. Malonyl-CoA + Acyl-carrier protein <=> CoA + Malonyl-[acyl-carrier protein] (R01626, EC 2.3.1.39). Catalysed by [acyl-carrier-protein] S-malonyltransferase: fabD (ECA1796).
3) From the substrate of step 1: Acetyl-CoA <=> Acetyl-[acyl-carrier protein]. Reaction R01624. No gene is listed for this step.
4) Acetyl-[acyl-carrier protein] + Malonyl-[acyl-carrier protein] <=> Acetoacetyl-[acp]. Reaction R04355 (fabB, ECA4494, fabF, ECA2928, ECA4491), as in step 1 of module M00083.
- Alternative to steps 3-4: Acetyl-CoA + Malonyl-[acyl-carrier protein] <=> Acetoacetyl-[acp]. Acetyl-CoA + Malonyl-[acyl-carrier protein] <=> Acetoacetyl-[acp] + CoA + CO2 (R10707, EC 2.3.1.180). Catalysed by 3-oxoacyl-[acyl-carrier-protein] synthase III: ECA0109, fabH (ECA1795).

[Pyruvate oxidation, pyruvate => acetyl-CoA (module M00307, complete in this genome)]
1) Pyruvate + Thiamin diphosphate => 2-(alpha-Hydroxyethyl)thiamine diphosphate. Pyruvate + Thiamin diphosphate <=> 2-(alpha-Hydroxyethyl)thiamine diphosphate + CO2 (R00014, EC 1.2.4.1, 2.2.1.6). Catalysed by pyruvate dehydrogenase E1 component: aceE (ECA3789); acetolactate synthase I/II/III large subunit: budB, ECA1426, ilvI, ilvB, ilvG; acetolactate synthase I/III small subunit: ilvH, ilvN; acetolactate synthase II small subunit: ilvM.
2) 2-(alpha-Hydroxyethyl)thiamine diphosphate + Enzyme N6-(lipoyl)lysine <=> [Dihydrolipoyllysine-residue acetyltransferase] S-acetyldihydrolipoyllysine + Thiamin diphosphate (R03270, EC 1.2.4.1). Catalysed by pyruvate dehydrogenase E1 component: aceE.
3) [Dihydrolipoyllysine-residue acetyltransferase] S-acetyldihydrolipoyllysine => Acetyl-CoA + Enzyme N6-(dihydrolipoyl)lysine. Acetyl-CoA + Enzyme N6-(dihydrolipoyl)lysine <=> CoA + [Dihydrolipoyllysine-residue acetyltransferase] S-acetyldihydrolipoyllysine (R02569, EC 2.3.1.12). Catalysed by pyruvate dehydrogenase E2 component (dihydrolipoyllysine-residue acetyltransferase): aceF (ECA3788).
- Alternative to steps 1-3: Pyruvate <=> Acetyl-CoA. Pyruvate + CoA + NAD+ <=> Acetyl-CoA + CO2 + NADH + H+ (R00209, EC 1.2.1.104). Catalysed by pyruvate dehydrogenase E1 component: aceE; dihydrolipoyl dehydrogenase: lpdA; pyruvate dehydrogenase E2 component (dihydrolipoyllysine-residue acetyltransferase): aceF. Alternatively: 2 Reduced ferredoxin + Acetyl-CoA + CO2 + 2 H+ <=> 2 Oxidized ferredoxin + Pyruvate + CoA (R01196, EC 1.2.7.1). Catalysed by pyruvate-ferredoxin/flavodoxin oxidoreductase: ECA0824, nifJ (ECA2957). Alternatively: Pyruvate + CoA + Oxidized flavodoxin <=> Acetyl-CoA + CO2 + Reduced flavodoxin (R10866, EC 1.2.8.1). Catalysed by pyruvate-ferredoxin/flavodoxin oxidoreductase: ECA0824, nifJ.
4) Enzyme N6-(dihydrolipoyl)lysine <=> Enzyme N6-(lipoyl)lysine. Reaction R07618 (lpdA), as in step 6 of module M00009.

[dTDP-L-Rha biosynthesis, Glc-1P => dTDP-L-Rha (module M00793, complete in this genome)]
1) D-Glucose 1-phosphate <=> dTDP-glucose. dTTP + D-Glucose 1-phosphate <=> Diphosphate + dTDP-glucose (R02328, EC 2.7.7.24). Catalysed by glucose-1-phosphate thymidylyltransferase: rfbA (ECA1442).
2) dTDP-glucose <=> dTDP-4-oxo-6-deoxy-D-glucose. dTDP-glucose <=> dTDP-4-oxo-6-deoxy-D-glucose + H2O (R06513, EC 4.2.1.46). Catalysed by dTDP-glucose 4,6-dehydratase: ECA1430, rffG (ECA4206).
3) dTDP-4-oxo-6-deoxy-D-glucose <=> dTDP-4-dehydro-beta-L-rhamnose (R06514, EC 5.1.3.13). Catalysed by dTDP-4-dehydrorhamnose 3,5-epimerase: rfbC (ECA1441).
4) dTDP-4-dehydro-beta-L-rhamnose <=> dTDP-L-rhamnose. dTDP-L-rhamnose + NADP+ <=> dTDP-4-dehydro-beta-L-rhamnose + NADPH + H+ (R02777, EC 1.1.1.133). Catalysed by dTDP-4-dehydrorhamnose reductase: rfbD (ECA1440).

[Glycogen biosynthesis, glucose-1P => glycogen/starch (module M00854, complete in this genome)]
1) D-Glucose 1-phosphate <=> UDP-glucose. UTP + D-Glucose 1-phosphate <=> Diphosphate + UDP-glucose (R00289, EC 2.7.7.9). Catalysed by UTP--glucose-1-phosphate uridylyltransferase: galF (ECA1443), galU (ECA2329).
2) UDP-glucose <=> Amylose. Reaction R00292. No gene is listed for this step.
3) From the substrate of step 1: D-Glucose 1-phosphate <=> ADP-glucose. ATP + D-Glucose 1-phosphate <=> Diphosphate + ADP-glucose (R00948, EC 2.7.7.27). Catalysed by glucose-1-phosphate adenylyltransferase: glgC (ECA4149).
4) ADP-glucose <=> Amylose. ADP-glucose + Amylose <=> ADP + Amylose (R02421, EC 2.4.1.21). Catalysed by starch synthase: glgA (ECA4148).
5) Amylose <=> Starch (R02110, EC 2.4.1.18). Catalysed by 1,4-alpha-glucan branching enzyme: glgB (ECA4151).

[Lipoic acid biosynthesis, plants and bacteria, octanoyl-ACP => dihydrolipoyl-E2/H (module M00881, complete in this genome)]
1) Octanoyl-[acp] <=> [Lipoyl-carrier protein E2]-N6-octanoyl-L-lysine. Octanoyl-[acp] + Lipoyl-carrier protein E2 <=> [Lipoyl-carrier protein E2]-N6-octanoyl-L-lysine + Acyl-carrier protein (R12427, EC 2.3.1.181). Catalysed by lipoyl(octanoyl) transferase: lipB (ECA1298).
2) [Lipoyl-carrier protein E2]-N6-octanoyl-L-lysine <=> Enzyme N6-(dihydrolipoyl)lysine. [Lipoyl-carrier protein E2]-N6-octanoyl-L-lysine + [Fe-S] cluster scaffold protein carrying a [4Fe-4S]2+ cluster + 2 S-Adenosyl-L-methionine + 2 Reduced [2Fe-2S] ferredoxin + 8 H+ <=> Enzyme N6-(dihydrolipoyl)lysine + [Fe-S] cluster scaffold protein + 2 Hydrogen sulfide + 4 Fe2+ + 2 L-Methionine + 2 5'-Deoxyadenosine + 2 Oxidized [2Fe-2S] ferredoxin (R12423, EC 2.8.1.8). Catalysed by lipoyl synthase: lipA (ECA1297).
3) From the substrate of step 1: Octanoyl-[acp] <=> [Glycine cleavage system H]-N6-octanoyl-L-lysine. Octanoyl-[acp] + Glycine cleavage system H <=> [Glycine cleavage system H]-N6-octanoyl-L-lysine + Acyl-carrier protein (R12428, EC 2.3.1.181). Catalysed by lipoyl(octanoyl) transferase: lipB.
4) [Glycine cleavage system H]-N6-octanoyl-L-lysine <=> Dihydrolipoylprotein. [Glycine cleavage system H]-N6-octanoyl-L-lysine + [Fe-S] cluster scaffold protein carrying a [4Fe-4S]2+ cluster + 2 S-Adenosyl-L-methionine + 2 Reduced [2Fe-2S] ferredoxin + 8 H+ <=> Dihydrolipoylprotein + [Fe-S] cluster scaffold protein + 2 Hydrogen sulfide + 4 Fe2+ + 2 L-Methionine + 2 5'-Deoxyadenosine + 2 Oxidized [2Fe-2S] ferredoxin (R12424, EC 2.8.1.8). Catalysed by lipoyl synthase: lipA.
